AGORA2 Clostridioides difficile 002 P50 2011: Tryptophan metabolism
Organism: Clostridioides difficile 002 P50 2011
13 reactions and 13 genes.

1. 3-Hydroxykynurenamine Decarboxy-Lyase, EC 1.1.1.59
   3-hydroxy-L-kynurenine + H+ -> 3-Hydroxykynurenamine + CO2  (cytosol)
   Genes: WP_003431030.1

2. 5-Hydroxyindoleacetaldehyde:Oxygen Oxidoreductase, EC 1.2.3.1
   (5-hydroxyindol-3-yl)acetaldehyde + H2O + O2 -> 5-Hydroxyindoleacetate + Hydrogen peroxide + H+  (cytosol)
   Genes: WP_003429018.1 or WP_003429033.1 or WP_003430642.1

3. Acetyl Coenzyme A C-Acetyltransferase, EC 2.3.1.9
   2 Acetyl-CoA <-> Acetoacetyl-CoA + CoA  (cytosol)
   Genes: HMPREF1122_RS03975 or (WP_021387742.1 or HMPREF1122_RS03975 or WP_003427062.1 or HMPREF1122_RS08355 or HMPREF1122_RS13890)

4. anthranilate phosphoribosyltransferase, EC 2.4.2.18
   anthranilate + 5-Phospho-alpha-D-ribose 1-diphosphate -> Diphosphate + N-(5-Phospho-D-ribosyl)anthranilate  (cytosol)

5. phosphoribosylanthranilate isomerase, EC 5.3.1.24
   N-(5-Phospho-D-ribosyl)anthranilate <-> 1-(2-Carboxyphenylamino)-1-deoxy-D-ribulose 5-phosphate  (cytosol)

6. indole-3-glycerol-phosphate synthase, EC 4.1.1.48
   1-(2-Carboxyphenylamino)-1-deoxy-D-ribulose 5-phosphate + H+ -> C-(3-Indolyl)-glycerol 3-phosphate + CO2 + H2O  (cytosol)

7. (1S,2R)-1-C-(indol-3-yl)glycerol 3-phosphate, EC 4.2.1.20
   C-(3-Indolyl)-glycerol 3-phosphate <-> Glyceraldehyde 3-phosphate + Indole  (cytosol)
   Genes: HMPREF1122_RS16805

8. tryptophan synthase (indole), EC 4.2.1.122, 4.2.1.20
   Indole + L-serine -> H2O + L-tryptophan  (cytosol)
   Genes: HMPREF1122_RS16805

9. L-Tryptophan Decarboxy-Lyase, EC 4.1.1.28
   H+ + L-tryptophan -> CO2 + Tryptamine  (cytosol)
   Genes: HMPREF1122_RS14835

10. Tryptophan deamination, forming indole-3-propionate (hypothetical reaction)
   H+ + NADH + L-tryptophan -> Indole-3-propionate + NAD+ + Ammonium  (cytosol)

11. 5-(2-Formylethyl)-4,6-dihydroxypicolinate: NADP+ Oxidoreductase
   5-(beta-Formylethyl)-4,6-dihydroxypicolinate + H2O + NADP+ <-> 5-(beta-Carboxyethyl)-4,6-dihydroxypicolinate + 2 H+ + NADPH  (cytosol)
   Genes: WP_003428055.1 or HMPREF1122_RS11340

12. 5-(2-Formylethyl)-4,6-dihydroxypicolinate: NAD+ Oxidoreductase
   5-(beta-Formylethyl)-4,6-dihydroxypicolinate + H2O + NAD+ <-> 5-(beta-Carboxyethyl)-4,6-dihydroxypicolinate + 2 H+ + NADH  (cytosol)
   Genes: HMPREF1122_RS11340 or WP_003428055.1

13. 3-Hydroxyanthranilate carboxylyase
   3-hydroxyanthranilate <-> 2-Aminophenol + CO2  (cytosol)
   Genes: WP_003431030.1

Genes: WP_003431030.1, WP_003429018.1, WP_003429033.1, WP_003430642.1, HMPREF1122_RS03975, WP_021387742.1, WP_003427062.1, HMPREF1122_RS08355, HMPREF1122_RS13890, WP_003428055.1, HMPREF1122_RS11340, HMPREF1122_RS14835, HMPREF1122_RS16805